Thiamine metabolism in Staphylococcus epidermidis VCU065
Subsystem of AGORA2 Staphylococcus epidermidis VCU065, a genome-scale metabolic model of Staphylococcus epidermidis VCU065, version 2.01. It holds 14 reactions and 26 genes.

1. Glycine oxidase (GLYO), EC 1.4.3.19
   Glycine + O2 → Hydrogen peroxide + Iminoglycine  (cytosol)
   Genes: 904324.3.2224.peg

2. Thiazole synthase (DXYTST)
   1-deoxy-D-xylulose 5-phosphate + Iminoglycine + Thiocarboxy-[ThiS protein] ⇌ 2-[(2R,5Z)-2-Carboxy-4-methylthiazol-5(2H)-ylidene]ethyl phosphate + 2 H2O + H+ + [ThiS protein]  (cytosol)
   Genes: 904324.3.2226.peg

3. Glycine oxidase (GLYO1), EC 1.4.3.19, 1.4.3.3
   Glycine + H2O + O2 → glyoxylate + Hydrogen peroxide + Ammonium  (cytosol)
   Genes: SEVCU065_RS00835 or WP_002456682.1

4. tRNA uracil 4-sulfurtransferase (THII)
   Adenylyl-[ThiS protein] + S-sulfanylcysteine-[IscS protein] + NADPH ⇌ AMP + HS-[IscS protein] + NADP+ + Thiocarboxy-[ThiS protein]  (cytosol)
   Genes: 904324.3.1409_15.peg

5. Thiamine-Triphosphatase (THMTP), EC 3.6.1.28
   H2O + thiamine(1+) triphosphate(4-) → H+ + phosphate + Thiamine diphosphate  (cytosol)
   Genes: WP_002485850.1

6. thiazole phosphate synthesis (THZPSN)
   ATP + L-cysteine + 1-deoxy-D-xylulose 5-phosphate + L-tyrosine → 4-Hydroxy-benzyl alcohol + 4-Methyl-5-(2-phosphoethyl)-thiazole + L-alanine + AMP + CO2 + H2O + H+ + Diphosphate  (cytosol)
   Genes: unknown genes and SEVCU065_RS00830 and (EQW00_RS06155 [WP_001830848.1] or WP_002485415.1 or SEVCU065_RS08655) and SEVCU065_RS00820 and SEVCU065_RS00825

7. thiamine-phosphate diphosphorylase (TMPPP), EC 2.5.1.3
   2-Methyl-4-amino-5-hydroxymethylpyrimidine diphosphate + 4-Methyl-5-(2-phosphoethyl)-thiazole + H+ → Diphosphate + Thiamin monophosphate  (cytosol)
   Genes: SEVCU065_RS00840 or SEVCU065_RS08225

8. thiamine-phosphate kinase (TMPK), EC 2.7.4.16
   ATP + Thiamin monophosphate → ADP + Thiamine diphosphate  (cytosol)
   Genes: SEVCU065_RS10245 or EQW00_RS10825 [WP_001832075.1]

9. Thiamine-phosphate diphosphorylase (TMPPP_1)
   2-Methyl-4-amino-5-hydroxymethylpyrimidine diphosphate + 4-Methyl-5-[2-(phosphonooxy)ethyl]-1,3-thiazole-2-carboxylate + 2 H+ ⇌ CO2 + Diphosphate + Thiamin monophosphate  (cytosol)
   Genes: 904324.3.2223_5.peg or 904324.3.722_5.peg

10. Thiamin Pyrophosphokinase (Ec 2.7.6.2) (TMDPK)
   ATP + Thiamin → AMP + H+ + Thiamine diphosphate  (cytosol)
   Genes: SEVCU065_RS05775

11. thiaminase (TMN), EC 3.5.99.2
   H2O + Thiamin → 4-Amino-5-hydroxymethyl-2-methylpyrimidine + 4-Methyl-5-(2-hydroxyethyl)-thiazole + H+  (cytosol)
   Genes: SEVCU065_RS08210 or (SEVCU065_RS00575 or nagB [WP_001832077.1])

12. hydroxymethylpyrimidine kinase (ATP) (HMPK1), EC 2.7.1.49
   4-Amino-5-hydroxymethyl-2-methylpyrimidine + ATP → 4-Amino-2-methyl-5-phosphomethylpyrimidine + ADP + H+  (cytosol)
   Genes: SEVCU065_RS08215

13. phosphomethylpyrimidine kinase (PMPK), EC 2.7.4.7
   4-Amino-2-methyl-5-phosphomethylpyrimidine + ATP → 2-Methyl-4-amino-5-hydroxymethylpyrimidine diphosphate + ADP  (cytosol)
   Genes: 904324.3.724_18.peg

14. hydroxyethylthiazole kinase (HETZK), EC 2.7.1.50
   4-Methyl-5-(2-hydroxyethyl)-thiazole + ATP → 4-Methyl-5-(2-phosphoethyl)-thiazole + ADP + H+  (cytosol)
   Genes: WP_001829971.1 or SEVCU065_RS08220

Genes: 904324.3.2226.peg, 904324.3.2224.peg, SEVCU065_RS00835, WP_002456682.1, WP_001829971.1, SEVCU065_RS08220, SEVCU065_RS08215, 904324.3.724_18.peg, 904324.3.1409_15.peg, WP_002485850.1, SEVCU065_RS00830, EQW00_RS06155, WP_002485415.1, SEVCU065_RS08655, SEVCU065_RS00820, SEVCU065_RS00825, SEVCU065_RS05775, SEVCU065_RS08210, SEVCU065_RS00575, nagB, SEVCU065_RS10245, EQW00_RS10825, SEVCU065_RS00840, SEVCU065_RS08225, 904324.3.2223_5.peg, 904324.3.722_5.peg